# Starch and sucrose metabolism - Chlamydia psittaci WS/RT/E30
KEGG pathway cpst00500
Organism: Chlamydia psittaci WS/RT/E30 (Prokaryotes > Bacteria > Chlamydiota > Chlamydia)
Genes are placed on KEGG's reference pathway by orthology. The organism may not use every step.
Class: Metabolism > Carbohydrate metabolism

Glycogen biosynthesis, glucose-1P => glycogen/starch (module M00854, complete in this genome):
Step 1: D-Glucose 1-phosphate => UDP-glucose. Reaction R00289. No gene is listed for this step.
Step 2: UDP-glucose => Amylose. Reaction R00292. No gene is listed for this step.
Step 3: From the substrate of step 1: D-Glucose 1-phosphate => ADP-glucose. ATP + D-Glucose 1-phosphate <=> Diphosphate + ADP-glucose (R00948, EC 2.7.7.27). Catalysed by glucose-1-phosphate adenylyltransferase: glgC (B601_0149).
Step 4: ADP-glucose => Amylose. ADP-glucose + Amylose <=> ADP + Amylose (R02421, EC 2.4.1.21). Catalysed by starch synthase: glgA (B601_0880).
Step 5: Amylose <=> Starch (R02110, EC 2.4.1.18). Catalysed by 1,4-alpha-glucan branching enzyme: glgB (B601_0297).

Further reactions:
* Starch => Maltodextrin. Starch + n H2O <=> (n+1) Maltodextrin (R11261, EC 3.2.1.68). Catalysed by isoamylase: glgX (B601_0447).
* Starch => D-Glucose 1-phosphate. Starch + Orthophosphate <=> Amylose + D-Glucose 1-phosphate (R02111, EC 2.4.1.1). Catalysed by glycogen phosphorylase: B601_0521; 4-alpha-glucanotransferase: malQ (B601_0502).
* D-Glucose 6-phosphate <=> D-Fructose 6-phosphate (R00771, EC 5.3.1.9). Catalysed by glucose-6-phosphate isomerase: B601_0784.
* Maltose => D-Glucose + Amylose. Amylose + n D-Glucose <=> n Maltose (R05196, EC 2.4.1.25). Catalysed by 4-alpha-glucanotransferase: malQ.

Modules complete in this genome:
* Glycogen biosynthesis, glucose-1P => glycogen/starch (M00854)
